Histidine metabolism in Mycobacterium abscessus 47J26
Subsystem of AGORA2 Mycobacterium abscessus 47J26, a genome-scale metabolic model of Mycobacterium abscessus 47J26, version 2.01. It holds 13 reactions and 21 genes.
Reactions are grouped by the subsystem they have in other AGORA2 strains.

1. ATP phosphoribosyltransferase (ATPPRT), EC 2.4.2.17
   ATP + 5-Phospho-alpha-D-ribose 1-diphosphate → Diphosphate + 1-(5-Phosphoribosyl)-ATP  (cytoplasm)
   Genes: 1087483.3.2690_1.peg

2. phosphoribosyl-ATP pyrophosphatase (PRATPP), EC 3.6.1.31
   H2O + 1-(5-Phosphoribosyl)-ATP → H+ + Diphosphate + 1-(5-Phosphoribosyl)-AMP  (cytoplasm)
   Genes: 1087483.3.2689_4.peg

3. phosphoribosyl-AMP cyclohydrolase (PRAMPC), EC 3.5.4.19
   H2O + 1-(5-Phosphoribosyl)-AMP → 1-(5-Phosphoribosyl)-5-[(5-phosphoribosylamino)methylideneamino]imidazole-4-carboxamide  (cytoplasm)
   Genes: 1087483.3.1277_5.peg

4. 1-(5-phosphoribosyl)-5-[(5-phosphoribosylamino)methylideneamino)imidazole-4-carboxamide isomerase (PRMICI), EC 5.3.1.16
   1-(5-Phosphoribosyl)-5-[(5-phosphoribosylamino)methylideneamino]imidazole-4-carboxamide ⇌ 5-[(5-phospho-1-deoxyribulos-1-ylamino)methylideneamino]-1-(5-phosphoribosyl)imidazole-4-carboxamide  (cytoplasm)
   Genes: 1087483.3.1274_6.peg

5. Imidazole-glycerol-3-phosphate synthase (IG3PS), EC 2.4.2.-
   L-glutamine + 5-[(5-phospho-1-deoxyribulos-1-ylamino)methylideneamino]-1-(5-phosphoribosyl)imidazole-4-carboxamide → 5-Amino-1-(5-Phospho-D-ribosyl)imidazole-4-carboxamide + D-erythro-1-(Imidazol-4-yl)glycerol 3-phosphate + L-glutamate + H+  (cytoplasm)
   Genes: 1087483.3.1273_7.peg

6. imidazoleglycerol-phosphate dehydratase (IGPDH), EC 4.2.1.19
   D-erythro-1-(Imidazol-4-yl)glycerol 3-phosphate → H2O + 3-(Imidazol-4-yl)-2-oxopropyl phosphate  (cytoplasm)
   Genes: 1087483.3.1272_8.peg

7. Histidinol-phosphate aminotransferase (EC 2.6.1.9) (HSTPTr)
   2-Oxoglutarate + L-Histidinol phosphate ⇌ L-glutamate + 3-(Imidazol-4-yl)-2-oxopropyl phosphate  (cytoplasm)
   Genes: 1087483.3.1271_9.peg

8. histidinol-phosphatase (HISTP), EC 3.1.3.15
   H2O + L-Histidinol phosphate → L-Histidinol + phosphate  (cytoplasm)
   Genes: 1087483.3.1275_12.peg or 1087483.3.388_12.peg

9. histidinol dehydrogenase (HISTD), EC 1.1.1.23
   H2O + L-Histidinol + 2 NAD+ → 3 H+ + L-histidine + 2 NADH  (cytoplasm)
   Genes: 1087483.3.1270_15.peg

10. L-histidinol:NAD+ oxidoreductase (HISTDOX)
   L-Histidinol + NAD+ ⇌ H+ + L-Histidinal + NADH  (cytoplasm)
   Genes: MAB47J26_RS17345

11. L-histidinal:NAD+ oxidoreductase (HISTLOX)
   H2O + L-Histidinal + NAD+ → 2 H+ + L-histidine + NADH  (cytoplasm)
   Genes: MAB47J26_RS17345

12. Imidazole Acetaldeyde Dehydrogenase (IMACTD), EC 1.2.1.3
   H2O + imidazole-4-acetaldehyde + NAD+ → 2 H+ + imidazol-4-ylacetate + NADH  (cytoplasm)
   Genes: MAB47J26_RS17975 or MAB47J26_RS18530 or MAB47J26_RS02470 or MAB47J26_RS08445 or MAB47J26_RS14395 or MAB47J26_RS05410 or MAB47J26_RS03900 or MAB47J26_RS04675 or MAB47J26_RS04385

13. iad[c] amidohydrolase (INHINDH), EC 3.5.1.4
   H2O + Indole-3-acetamide → indole-3-acetate + Ammonium  (cytoplasm)
   Genes: MAB47J26_RS18105